Generic genome-scale metabolic model of Homo sapiens (vttresearch/Comp2GPR): Cysteine Metabolism
Organism: Homo sapiens
20 reactions and 22 genes.
The model file names no subsystems; reactions are grouped by the subsystem or pathway that their identifiers have in BiGG, VMH, KEGG or MetaCyc, so a group may be only a fragment of its pathway.

reaction | equation | compartment | EC | gene rule | PMID
MAR03851: 3-sulfinylpyruvic acid hydrolysis | 3-sulfinylpyruvic acid + H2O → H+ + pyruvate + sulfite | cytosol | - | - | -
MAR03928: 3-mercaptopyruvate:sulfide sulfurtransferase | H+ + mercaptopyruvate + sulfite → H2S2O3 + pyruvate | cytosol | 2.8.1.2 | MPST or TST | 1953758, 851908
MAR06515: 3-mercaptopyruvate:sulfide sulfurtransferase | mercaptopyruvate + sulfite → pyruvate + thiosulfate | cytosol | 2.8.1.2 | MPST or TST | -
MAR04186: ATP:adenylylsulfate 3'-phosphotransferase | adenylyl sulfate + ATP → ADP + H+ + PAPS | cytosol | 2.7.1.25 | PAPSS1 or PAPSS2 | 10679223, 11931637
MAR08062: sulfotransferase (dehydroalanine) | dehydroalanine + NADPH + PAPS → L-cysteate + NADP+ + PAP | cytosol | 2.8.2.1 | SULT1A3 | -
MAR08066: L-cysteate:2-oxoglutarate aminotransferase | 3-sulfopyruvate + glutamate ⇌ AKG + L-cysteate | cytosol | 2.6.1.1, 2.6.1.3 | GOT1 or GOT2 | -
MAR03912: L-Cysteine:2-oxoglutarate aminotransferase | AKG + cysteine ⇌ glutamate + mercaptopyruvate | cytosol | 2.6.1.1, 2.6.1.3 | GOT1 or GOT2 | 7426616, 7719646
MAR06518: 3-mercaptopyruvate sulfurtransferase (hydrogen-cyanide) | hydrogen-cyanide + mercaptopyruvate → H+ + pyruvate + thiocyanate | cytosol | 2.8.1.2 | MPST or TST | -
MAR06519: 3-Mercaptolactate:NAD+ oxidoreductase | 3-mercaptolactate + NAD+ ⇌ H+ + mercaptopyruvate + NADH | cytosol | 1.1.1.27 | LDHAL6B or LDHC or LDHB or LDHAL6A | -
MAR04084: adenosine-3',5'-bisphosphate 3'-phosphohydrolase | H2O + PAP → AMP + Pi | cytosol | 3.1.3.7 | BPNT2 or BPNT1 | 10224133
MAR04328: L-cysteinylglycine dipeptidase | cys-gly + H2O → cysteine + glycine | cytosol | 3.4.11.1, 3.4.11.2 | LAP3 or NPEPPS or ANPEP | 16189153, 9751082
MAR04302: L-cysteine hydrogen-sulfide-lyase (deaminating | cysteine + H2O → 2 H+ + H2S + NH3 + pyruvate | cytosol | 4.4.1.1, 4.4.1.13 | CTH | 10212249, 629532
MAR08685: 3-mercaptolactate oxidation | 3-mercaptolactate + cysteine + NAD+ → 3-mercaptolactate-cysteine-disulfide + H+ + NADH | cytosol | - | - | -
MAR06520: thiosulfate:cyanide sulfurtranserase | hydrogen-cyanide + thiosulfate ⇌ H+ + sulfite + thiocyanate | mitochondria | 2.8.1.1 | MPST or TST | 1953758, 9070219
MAR08068: (R)-2-hydroxyacid:NAD+ oxidoreductase | (S)-3-sulfolactate + NAD+ ⇌ 3-sulfopyruvate + H+ + NADH | cytosol | 1.1.1.37 | (PC and MDH1 and ME1) or MDH1B | -
MAR08069: (R)-2-hydroxyacid:NAD+ oxidoreductase | (S)-3-sulfolactate + NAD+ ⇌ 3-sulfopyruvate + H+ + NADH | mitochondria | 1.1.1.37 | MDH2 | -
MAR08067: L-cysteate:2-oxoglutarate aminotransferase | 3-sulfopyruvate + glutamate ⇌ AKG + L-cysteate | mitochondria | 2.6.1.1, 2.6.1.3 | GOT2 | -
MAR03865: 3-sulfino-L-alanine:2-oxoglutarate aminotransferase | 3-sulfinoalanine + AKG + H+ → 3-sulfinylpyruvic acid + glutamate | mitochondria | 2.6.1.1, 2.6.1.7 | GOT2 | -
MAR03866: 3-sulfinylpyruvic acid hydrolysis | 3-sulfinylpyruvic acid + H2O → H+ + pyruvate + sulfite | mitochondria | - | - | -
MAR08071: transport of (S)-3-sulfolactate (cytosol to extracellular) | (S)-3-sulfolactate [cytosol] → (S)-3-sulfolactate [extracellular] | several | - | - | -

Genes: GOT2, GOT1, MPST, TST, BPNT2, BPNT1, PAPSS1, PAPSS2, CTH, LAP3, NPEPPS, ANPEP, LDHAL6B, LDHC, LDHB, LDHAL6A, SULT1A3, PC, MDH1, ME1, MDH1B, MDH2